One subsystem of agita_genomic (mishakula-group/Dechloromonas_agitata_GSM), a genome-scale metabolic model of an organism or community that the file does not name: 17 reactions and 1 gene.

- H+-c0 + ps_BS-c0 → CO2-c0 + Phosphatidylethanolamine-c0 in the cytosol. Phsophatidyl-L-serine carboxy-lyase (EC 4.1.1.65), encoded by NZ_KI912532_1_2226092_2225259. KEGG R02055; MetaNetX MNXR107292.
- 2 H+-c0 + Diisoheptadecanoylphosphatidylserine ⇌ CO2-c0 + Diisoheptadecanoylphosphatidylethanolamine in the cytosol. isoheptadecanoyl-phosphatidylserine decarboxylase (EC 4.1.1.65), encoded by NZ_KI912532_1_2226092_2225259.
- 2 H+-c0 + Dianteisoheptadecanoylphosphatidylserine ⇌ CO2-c0 + Dianteisoheptadecanoylphosphatidylethanolamine in the cytosol. anteisoheptadecanoyl-phosphatidylserine decarboxylase (EC 4.1.1.65), encoded by NZ_KI912532_1_2226092_2225259.
- 2 H+-c0 + Diisotetradecanoylphosphatidylserine ⇌ CO2-c0 + Diisotetradecanoylphosphatidylethanolamine in the cytosol. isotetradecanoyl-phosphatidylserine decarboxylase (EC 4.1.1.65), encoded by NZ_KI912532_1_2226092_2225259.
- 2 H+-c0 + Diisopentadecanoylphosphatidylserine ⇌ CO2-c0 + Diisopentadecanoylphosphatidylethanolamine in the cytosol. isopentadecanoyl-phosphatidylserine decarboxylase (EC 4.1.1.65), encoded by NZ_KI912532_1_2226092_2225259.
- 2 H+-c0 + Dianteisopentadecanoylphosphatidylserine ⇌ CO2-c0 + Dianteisopentadecanoylphosphatidylethanolamine in the cytosol. anteisopentadecanoyl-phosphatidylserine decarboxylase (EC 4.1.1.65), encoded by NZ_KI912532_1_2226092_2225259.
- 2 H+-c0 + Diisohexadecanoylphosphatidylserine ⇌ CO2-c0 + Diisohexadecanoylphosphatidylethanolamine in the cytosol. isohexadecanoyl-phosphatidylserine decarboxylase (EC 4.1.1.65), encoded by NZ_KI912532_1_2226092_2225259.
- 2 H+-c0 + phosphatidylserine didodecanoyl → CO2-c0 + phosphatidylethanolamine didodecanoyl in the cytosol. Phosphatidylserine decarboxylase (n-C12:0) (EC 4.1.1.65), encoded by NZ_KI912532_1_2226092_2225259.
- 2 H+-c0 + phosphatidylserine ditetradecanoyl → CO2-c0 + phosphatidylethanolamine ditetradecanoyl in the cytosol. Phosphatidylserine decarboxylase (n-C14:0) (EC 4.1.1.65), encoded by NZ_KI912532_1_2226092_2225259.
- 2 H+-c0 + phosphatidylserine ditetradec-7-enoyl → CO2-c0 + phosphatidylethanolamine ditetradec-7-enoyl in the cytosol. Phosphatidylserine decarboxylase (n-C14:1) (EC 4.1.1.65), encoded by NZ_KI912532_1_2226092_2225259.
- 2 H+-c0 + phosphatidylserine dihexadecanoyl-c0 → CO2-c0 + phosphatidylethanolamine dihexadecanoyl-c0 in the cytosol. Phosphatidylserine decarboxylase (n-C16:0) (EC 4.1.1.65), encoded by NZ_KI912532_1_2226092_2225259.
- 2 H+-c0 + phosphatidylserine dihexadec-9-enoyl → CO2-c0 + phosphatidylethanolamine dihexadec-9enoyl in the cytosol. Phosphatidylserine decarboxylase (n-C16:1) (EC 4.1.1.65), encoded by NZ_KI912532_1_2226092_2225259.
- 2 H+-c0 + phosphatidylserine dioctadecanoyl-c0 → CO2-c0 + phosphatidylethanolamine dioctadecanoyl-c0 in the cytosol. Phosphatidylserine decarboxylase (n-C18:0) (EC 4.1.1.65), encoded by NZ_KI912532_1_2226092_2225259.
- 2 H+-c0 + phosphatidylserine dioctadec-11-enoyl → CO2-c0 + phosphatidylethanolamine dioctadec-11-enoyl in the cytosol. Phosphatidylserine decarboxylase (n-C18:1) (EC 4.1.1.65), encoded by NZ_KI912532_1_2226092_2225259.
- H+-c0 + phosphatidylserine (Ecoli)-c0 → CO2-c0 + Phosphatidylethanolamine (Ecoli)-c0 in the cytosol. Phosphatidylserine decarboxylase (Ecoli) (EC 4.1.1.65), encoded by NZ_KI912532_1_2226092_2225259.
- H+-c0 + 2,3-O-phytanyl-sn-glycero-1-phosphoserine-c0 → CO2-c0 + 2,3-O-phytanyl-sn-glycero-1-phosphoethanolamine-c0 in the cytosol. archaetidylserine decarboxylase (EC 4.1.1.65), encoded by NZ_KI912532_1_2226092_2225259. MetaNetX MNXR96051.
- H+-c0 + 2-O-(3'-hydroxy)phytanyl-3-O-phytanyl-sn-glycero-l-phosphoserine-c0 → CO2-c0 + 2-O-(3'-hydroxy)phytanyl-3-O-phytanyl-sn-glycero-l-phosphoethanolamine-c0 in the cytosol. hydroxyarchaetidylserine decarboxylase (EC 4.1.1.65), encoded by NZ_KI912532_1_2226092_2225259.

Subsystem: phosphatidylethanolamine biosynthesis I